Biosynthesis of secondary metabolites - Methylobacillus flagellatus (part 2 of 2)
KEGG pathway mfa01110
Organism: Methylobacillus flagellatus (Prokaryotes > Bacteria > Betaproteobacteria > Methylobacillus)
Derived from the reference map by orthology, which does not show that the pathway is active here.

## Further reactions
- Prephenate <=> Phenylpyruvate. Prephenate <=> Phenylpyruvate + H2O + CO2 (R01373, EC 4.2.1.51). Catalysed by chorismate mutase / prephenate dehydratase: Mfla_1686.
- Phenylpyruvate <=> L-Phenylalanine. L-Phenylalanine + 2-Oxoglutarate <=> Phenylpyruvate + L-Glutamate (R00694, EC 2.6.1.1, 2.6.1.9). Catalysed by aspartate aminotransferase: Mfla_1319; histidinol-phosphate aminotransferase: Mfla_0249, Mfla_1684.
- L-Arogenate <=> L-Phenylalanine. L-Arogenate <=> L-Phenylalanine + H2O + CO2 (R00691, EC 4.2.1.51). Catalysed by chorismate mutase / prephenate dehydratase: Mfla_1686.
- L-Glutamate + L-Cysteine => gamma-L-Glutamyl-L-cysteine. ATP + L-Glutamate + L-Cysteine <=> ADP + Orthophosphate + gamma-L-Glutamyl-L-cysteine (R00894, EC 6.3.2.2). Catalysed by glutamate---cysteine ligase: Mfla_2516.
- trans,trans-Farnesyl diphosphate <=> di-trans,poly-cis-Undecaprenyl diphosphate. trans,trans-Farnesyl diphosphate + 8 Isopentenyl diphosphate <=> di-trans,poly-cis-Undecaprenyl diphosphate + 8 Diphosphate (R06447, EC 2.5.1.31). Catalysed by undecaprenyl diphosphate synthase: Mfla_1526.
- trans,trans-Farnesyl diphosphate <=> all-trans-Octaprenyl diphosphate. trans,trans-Farnesyl diphosphate + 5 Isopentenyl diphosphate <=> all-trans-Octaprenyl diphosphate + 5 Diphosphate (R09248, EC 2.5.1.90). Catalysed by octaprenyl-diphosphate synthase: Mfla_2220.
- S-Farnesyl protein <=> Protein C-terminal S-farnesyl-L-cysteine. S-Farnesyl protein + H2O <=> Protein C-terminal S-farnesyl-L-cysteine + Peptide (R09845, EC 3.4.24.84). Catalysed by STE24 endopeptidase: Mfla_1474.
- Acyl-carrier protein + Malonyl-CoA <=> Malonyl-[acyl-carrier protein]. Malonyl-CoA + Acyl-carrier protein <=> CoA + Malonyl-[acyl-carrier protein] (R01626, EC 2.3.1.39). Catalysed by [acyl-carrier-protein] S-malonyltransferase: Mfla_1506.
- Acetyl-CoA <=> Malonyl-CoA. ATP + Acetyl-CoA + HCO3- <=> ADP + Orthophosphate + Malonyl-CoA (R00742, EC 6.4.1.2). Catalysed by acetyl-CoA carboxylase, biotin carboxylase subunit: Mfla_0024; acetyl-CoA carboxylase carboxyl transferase subunit alpha: Mfla_1248; acetyl-CoA carboxylase carboxyl transferase subunit beta: Mfla_1696; acetyl-CoA carboxylase biotin carboxyl carrier protein: Mfla_0025.
- Acetaldehyde <=> Acetate. Acetaldehyde + NAD+ + H2O <=> Acetate + NADH + H+ (R00710, EC 1.2.1.3). Catalysed by alcohol / (R,R)-butanediol / aldehyde dehydrogenase: Mfla_0203.
- Acetate <=> Acetyl-CoA. ATP + Acetate + CoA <=> AMP + Diphosphate + Acetyl-CoA (R00235, EC 6.2.1.1). Catalysed by acetyl-CoA synthetase: Mfla_1727.
- Acetaldehyde <=> Acetate. Acetaldehyde + NADP+ + H2O <=> Acetate + NADPH + H+ (R00711, EC 1.2.1.-). Catalysed by aldehyde dehydrogenase: Mfla_1995.
- Malonyl-CoA <=> Dodecanoyl-[acyl-carrier protein]. Malonyl-CoA + Acetyl-CoA <=> Dodecanoyl-[acyl-carrier protein] (R11671). Catalysed by 3-oxoacyl-[acyl-carrier protein] reductase: Mfla_1505, Mfla_1785, Mfla_2669; [acyl-carrier-protein] S-malonyltransferase: Mfla_1506.
- L-Aspartate <=> Oxaloacetate. L-Aspartate + 2-Oxoglutarate <=> Oxaloacetate + L-Glutamate (R00355, EC 2.6.1.1). Catalysed by aspartate aminotransferase: Mfla_1319.
- Phosphoenolpyruvate + Glycerone <=> Pyruvate + Glycerone phosphate (R01012, EC 2.7.1.121). Catalysed by phosphoenolpyruvate---glycerone phosphotransferase subunit DhaK: Mfla_0960, Mfla_1104.
- Pyruvate <=> Phosphoenolpyruvate. ATP + Pyruvate + H2O <=> AMP + Phosphoenolpyruvate + Orthophosphate (R00199, EC 2.7.9.2). Catalysed by pyruvate, water dikinase: Mfla_2203.
- Pyruvate <=> Phosphoenolpyruvate. ATP + Pyruvate <=> ADP + Phosphoenolpyruvate (R00200, EC 2.7.1.40). Catalysed by pyruvate kinase: Mfla_2244.
- Pyruvate <=> Acetyl-CoA. Pyruvate + CoA + NAD+ <=> Acetyl-CoA + CO2 + NADH + H+ (R00209, EC 1.2.1.104). Catalysed by pyruvate dehydrogenase E1 component: Mfla_2074; dihydrolipoyl dehydrogenase: Mfla_2076; pyruvate dehydrogenase E2 component (dihydrolipoyllysine-residue acetyltransferase): Mfla_2075.
- L-Tyrosine <=> 3-(4-Hydroxyphenyl)pyruvate. L-Tyrosine + 2-Oxoglutarate <=> 3-(4-Hydroxyphenyl)pyruvate + L-Glutamate (R00734, EC 2.6.1.1, 2.6.1.9). Catalysed by aspartate aminotransferase: Mfla_1319; histidinol-phosphate aminotransferase: Mfla_0249, Mfla_1684.
- Dimethylallyl diphosphate <=> tRNA containing 6-isopentenyladenosine. Dimethylallyl diphosphate + tRNA adenine <=> Diphosphate + tRNA containing 6-isopentenyladenosine (R01122, EC 2.5.1.75). Catalysed by tRNA dimethylallyltransferase: Mfla_1385.
- Dimethylallyl diphosphate <=> 1-Hydroxy-2-methyl-2-butenyl 4-diphosphate. Dimethylallyl diphosphate + 2 Oxidized ferredoxin + H2O <=> 1-Hydroxy-2-methyl-2-butenyl 4-diphosphate + 2 Reduced ferredoxin + 2 H+ (R08210, EC 1.17.7.4). Catalysed by 4-hydroxy-3-methylbut-2-en-1-yl diphosphate reductase: Mfla_2431.
- Menaquinone <=> Menaquinol. Menaquinone + H+ + NADH <=> Menaquinol + NAD+ (R02964, EC 1.6.5.2). Catalysed by NAD(P)H dehydrogenase (quinone): Mfla_1823, Mfla_1832.
- Phylloquinol <=> Phylloquinone. Phylloquinone + NADH + H+ <=> Phylloquinol + NAD+ (R03816, EC 1.6.5.2). Catalysed by NAD(P)H dehydrogenase (quinone): Mfla_1823, Mfla_1832.
- L-Valine <=> 3-Methyl-2-oxobutanoic acid. L-Valine + Pyruvate <=> 3-Methyl-2-oxobutanoic acid + L-Alanine (R01215, EC 2.6.1.66). Catalysed by alanine-synthesizing transaminase: Mfla_0903, Mfla_1047.
- 2-Oxoglutarate <=> Succinyl-CoA. 2-Oxoglutarate + CoA + NAD+ <=> Succinyl-CoA + CO2 + NADH + H+ (R08549, EC 1.2.1.105). Catalysed by dihydrolipoyl dehydrogenase: Mfla_2076.
- L-Glutamate <=> L-Glutamyl 5-phosphate. ATP + L-Glutamate <=> ADP + L-Glutamyl 5-phosphate (R00239, EC 2.7.2.11). Catalysed by glutamate 5-kinase: Mfla_2216.
- L-Glutamate <=> N-Acetyl-L-glutamate. Acetyl-CoA + L-Glutamate <=> CoA + N-Acetyl-L-glutamate (R00259, EC 2.3.1.1). Catalysed by glutamate N-acetyltransferase / amino-acid N-acetyltransferase: Mfla_2232; amino-acid N-acetyltransferase: Mfla_2252.
- N-Acetyl-L-glutamate <=> N-Acetyl-L-glutamate 5-phosphate. ATP + N-Acetyl-L-glutamate <=> ADP + N-Acetyl-L-glutamate 5-phosphate (R02649, EC 2.7.2.8). Catalysed by acetylglutamate kinase: Mfla_2255.
- Links L-2,4-Diaminobutanoate and 1,3-Diaminopropane. L-2,4-Diaminobutanoate <=> 1,3-Diaminopropane + CO2 (R07650, EC 4.1.1.86). Catalysed by L-2,4-diaminobutyrate decarboxylase: Mfla_2033.
- Uroporphyrinogen I <=> Coproporphyrinogen I. Uroporphyrinogen I <=> Coproporphyrinogen I + 4 CO2 (R04972, EC 4.1.1.37). Catalysed by uroporphyrinogen decarboxylase: Mfla_2666.
- Heme <=> Heme O. Heme + H2O + trans,trans-Farnesyl diphosphate <=> Heme O + Diphosphate (R07411, EC 2.5.1.141). Catalysed by heme o synthase: Mfla_1291.
- 3-Phospho-D-glycerate <=> 3-Phospho-D-glyceroyl phosphate. ATP + 3-Phospho-D-glycerate <=> ADP + 3-Phospho-D-glyceroyl phosphate (R01512, EC 2.7.2.3). Catalysed by phosphoglycerate kinase: Mfla_2247.
- 3-Phospho-D-glycerate <=> 3-Phosphonooxypyruvate. 3-Phospho-D-glycerate + NAD+ <=> 3-Phosphonooxypyruvate + NADH + H+ (R01513, EC 1.1.1.95). Catalysed by D-3-phosphoglycerate dehydrogenase / 2-oxoglutarate reductase: Mfla_0724.
- L-Serine <=> Pyruvate. L-Serine <=> Pyruvate + Ammonia (R00220, EC 4.3.1.19). Catalysed by threonine dehydratase: Mfla_0128.
- L-Serine <=> O-Phospho-L-serine. O-Phospho-L-serine + H2O <=> L-Serine + Orthophosphate (R00582, EC 3.1.3.3). Catalysed by phosphoserine phosphatase: Mfla_1890.
- O-Phospho-L-serine <=> 3-Phosphonooxypyruvate. O-Phospho-L-serine + 2-Oxoglutarate <=> 3-Phosphonooxypyruvate + L-Glutamate (R04173, EC 2.6.1.52). Catalysed by phosphoserine aminotransferase: Mfla_1687.
- L-Homocysteine <=> L-Methionine. 5-Methyltetrahydrofolate + L-Homocysteine <=> Tetrahydrofolate + L-Methionine (R00946, EC 2.1.1.13). Catalysed by 5-methyltetrahydrofolate--homocysteine methyltransferase: Mfla_2509.
- 2-(2'-Methylthio)ethylmalic acid <=> 3-(2'-Methylthio)ethylmalic acid (R08620, EC 4.2.1.170). Catalysed by 3-isopropylmalate/(R)-2-methylmalate dehydratase large subunit: Mfla_1705.
- 2-Oxo-5-methylthiopentanoic acid <=> Homomethionine. 2-Oxo-5-methylthiopentanoic acid + L-Amino acid <=> Homomethionine + 2-Oxo acid (R08622, EC 2.6.1.-). Catalysed by branched-chain amino acid aminotransferase: Mfla_0626.
- L-Homocysteine <=> L-Methionine. 5-Methyltetrahydropteroyltri-L-glutamate + L-Homocysteine <=> Tetrahydropteroyltri-L-glutamate + L-Methionine (R04405, EC 2.1.1.14). Catalysed by 5-methyltetrahydropteroyltriglutamate--homocysteine methyltransferase: Mfla_2571.
- 2-Phospho-D-glycerate <=> Phosphoenolpyruvate. 2-Phospho-D-glycerate <=> Phosphoenolpyruvate + H2O (R00658, EC 4.2.1.11). Catalysed by enolase 1/2/3: Mfla_1909.
- 2-Phospho-D-glycerate <=> 3-Phospho-D-glycerate (R01518, EC 5.4.2.12). Catalysed by 2,3-bisphosphoglycerate-independent phosphoglycerate mutase: Mfla_2188.
- Ammonia <=> L-Glutamine. L-Glutamine + H2O <=> L-Glutamate + Ammonia (R00256, EC 6.3.5.5). Catalysed by carbamoyl-phosphate synthase large subunit: Mfla_0779; carbamoyl-phosphate synthase small subunit: Mfla_0778.
- L-Proline <=> (S)-1-Pyrroline-5-carboxylate. L-Proline + NAD+ <=> (S)-1-Pyrroline-5-carboxylate + NADH + H+ (R01248, EC 1.5.1.2). Catalysed by pyrroline-5-carboxylate reductase: Mfla_2109.
- L-Proline <=> (S)-1-Pyrroline-5-carboxylate. L-Proline + NADP+ <=> (S)-1-Pyrroline-5-carboxylate + NADPH + H+ (R01251, EC 1.5.1.2). Catalysed by pyrroline-5-carboxylate reductase: Mfla_2109.
- CDP-diacylglycerol <=> Phosphatidylserine. CDP-diacylglycerol + L-Serine <=> CMP + Phosphatidylserine (R01800, EC 2.7.8.8). Catalysed by CDP-diacylglycerol---serine O-phosphatidyltransferase: Mfla_0515.
- Phosphatidylserine <=> Phosphatidylethanolamine. Phosphatidylserine <=> Phosphatidylethanolamine + CO2 (R02055, EC 4.1.1.65). Catalysed by phosphatidylserine decarboxylase: Mfla_2122.
- Phosphatidylethanolamine <=> Phosphatidate. Phosphatidylethanolamine + H2O <=> Ethanolamine + Phosphatidate (R02051, EC 3.1.4.4). Catalysed by phospholipase D1/2: Mfla_1421.
- Phosphatidate <=> CDP-diacylglycerol. CTP + Phosphatidate <=> Diphosphate + CDP-diacylglycerol (R01799, EC 2.7.7.41). Catalysed by phosphatidate cytidylyltransferase: Mfla_1525.
- Phosphatidylcholine <=> Phosphatidate. Phosphatidylcholine + H2O <=> Phosphatidate + Choline (R01310, EC 3.1.4.4). Catalysed by phospholipase D1/2: Mfla_1421.
- Phosphatidate <=> 1-Acyl-sn-glycerol 3-phosphate. Phosphatidate + CoA <=> 1-Acyl-sn-glycerol 3-phosphate + Acyl-CoA (R02241, EC 2.3.1.51). Catalysed by 1-acyl-sn-glycerol-3-phosphate acyltransferase: Mfla_0468, Mfla_0642.
- 1,2-Diacyl-sn-glycerol <=> Phosphatidate. ATP + 1,2-Diacyl-sn-glycerol <=> ADP + Phosphatidate (R02240, EC 2.7.1.107). Catalysed by diacylglycerol kinase (ATP): Mfla_0788.
- Phosphatidylcholine <=> (9Z,12Z,15Z)-Octadecatrienoic acid. Phosphatidylcholine + H2O <=> 1-Acyl-sn-glycero-3-phosphocholine + (9Z,12Z,15Z)-Octadecatrienoic acid (R07859, EC 3.1.1.4). Catalysed by phospholipase A1/A2: Mfla_1397.
- Phosphatidylcholine <=> (9Z,12Z,15Z)-Octadecatrienoic acid. Phosphatidylcholine + H2O <=> 2-Acyl-sn-glycero-3-phosphocholine + (9Z,12Z,15Z)-Octadecatrienoic acid (R07860, EC 3.1.1.32). Catalysed by phospholipase A1/A2: Mfla_1397.
- ADP <=> ATP. ATP + NDP <=> ADP + Nucleoside triphosphate (R00331, EC 2.7.4.6). Catalysed by nucleoside-diphosphate kinase: Mfla_1624.
- L-Glutamate 5-semialdehyde <=> L-Glutamyl 5-phosphate. L-Glutamate 5-semialdehyde + Orthophosphate + NADP+ <=> L-Glutamyl 5-phosphate + NADPH + H+ (R03313, EC 1.2.1.41). Catalysed by glutamate-5-semialdehyde dehydrogenase: Mfla_2158.
- N-Acetyl-L-glutamate 5-semialdehyde <=> N-Acetyl-L-glutamate 5-phosphate. N-Acetyl-L-glutamate 5-semialdehyde + Orthophosphate + NADP+ <=> N-Acetyl-L-glutamate 5-phosphate + NADPH + H+ (R03443, EC 1.2.1.38). Catalysed by N-acetyl-gamma-glutamyl-phosphate reductase: Mfla_0057.
- S-Adenosylmethioninamine + Putrescine <=> Spermidine. S-Adenosylmethioninamine + Putrescine <=> 5'-Methylthioadenosine + Spermidine (R01920, EC 2.5.1.16). Catalysed by spermidine synthase: Mfla_1235.
- sn-Glycerol 3-phosphate <=> Glycerone phosphate. sn-Glycerol 3-phosphate + NAD+ <=> Glycerone phosphate + NADH + H+ (R00842, EC 1.1.1.94). Catalysed by glycerol-3-phosphate dehydrogenase (NAD(P)+): Mfla_2183.
- sn-Glycerol 3-phosphate <=> Glycerone phosphate. sn-Glycerol 3-phosphate + NADP+ <=> Glycerone phosphate + NADPH + H+ (R00844, EC 1.1.1.94). Catalysed by glycerol-3-phosphate dehydrogenase (NAD(P)+): Mfla_2183.
- sn-Glycerol 3-phosphate <=> 1-Acyl-sn-glycerol 3-phosphate. Acyl phosphate + sn-Glycerol 3-phosphate <=> 1-Acyl-sn-glycerol 3-phosphate + Orthophosphate (R12241, EC 2.3.1.275). Catalysed by acyl phosphate:glycerol-3-phosphate acyltransferase: Mfla_2327.
- D-Ribulose 5-phosphate <=> D-Xylulose 5-phosphate (R01529, EC 5.1.3.1). Catalysed by ribulose-phosphate 3-epimerase: Mfla_2472.
- 2-Polyprenyl-6-methoxyphenol <=> 2-Polyprenyl-6-methoxy-1,4-benzoquinone. 2-Polyprenyl-6-methoxyphenol + Oxygen <=> 2-Polyprenyl-6-methoxy-1,4-benzoquinone + H2O (R08773, EC 1.14.13.-). Catalysed by 2-octaprenyl-6-methoxyphenol hydroxylase: Mfla_2145.
- 2-Polyprenyl-6-methoxy-1,4-benzoquinone <=> 2-Polyprenyl-3-methyl-6-methoxy-1,4-benzoquinone. 2-Polyprenyl-6-methoxy-1,4-benzoquinone + S-Adenosyl-L-methionine <=> 2-Polyprenyl-3-methyl-6-methoxy-1,4-benzoquinone + S-Adenosyl-L-homocysteine (R08774). Catalysed by demethylmenaquinone methyltransferase / 2-methoxy-6-polyprenyl-1,4-benzoquinol methylase: Mfla_0698.
- 2-Polyprenyl-3-methyl-6-methoxy-1,4-benzoquinone <=> 2-Polyprenyl-3-methyl-5-hydroxy-6-methoxy-1,4-benzoquinone. 2-Polyprenyl-3-methyl-6-methoxy-1,4-benzoquinone + Reduced acceptor + Oxygen <=> 2-Polyprenyl-3-methyl-5-hydroxy-6-methoxy-1,4-benzoquinone + Acceptor + H2O (R08775, EC 1.14.13.-). Catalysed by 3-demethoxyubiquinol 3-hydroxylase: Mfla_2503.
- D-Fructose 1,6-bisphosphate <=> Glycerone phosphate + D-Glyceraldehyde 3-phosphate (R01068, EC 4.1.2.13). Catalysed by fructose-bisphosphate aldolase, class II: Mfla_2243.
- D-Glyceraldehyde 3-phosphate <=> Glycerone phosphate (R01015, EC 5.3.1.1). Catalysed by triosephosphate isomerase (TIM): Mfla_2064.
- D-Glyceraldehyde 3-phosphate <=> 3-Phospho-D-glyceroyl phosphate. D-Glyceraldehyde 3-phosphate + Orthophosphate + NAD+ <=> 3-Phospho-D-glyceroyl phosphate + NADH + H+ (R01061, EC 1.2.1.12). Catalysed by glyceraldehyde 3-phosphate dehydrogenase (phosphorylating): Mfla_2248.
- D-Glyceraldehyde 3-phosphate + D-Fructose 6-phosphate <=> D-Erythrose 4-phosphate + D-Xylulose 5-phosphate. D-Fructose 6-phosphate + D-Glyceraldehyde 3-phosphate <=> D-Erythrose 4-phosphate + D-Xylulose 5-phosphate (R01067, EC 2.2.1.1). Catalysed by transketolase: Mfla_2249.
- D-Glyceraldehyde 3-phosphate + Sedoheptulose 7-phosphate <=> D-Xylulose 5-phosphate + D-Ribose 5-phosphate. Sedoheptulose 7-phosphate + D-Glyceraldehyde 3-phosphate <=> D-Ribose 5-phosphate + D-Xylulose 5-phosphate (R01641, EC 2.2.1.1). Catalysed by transketolase: Mfla_2249.
- D-Ribose 5-phosphate <=> 5-Phospho-alpha-D-ribose 1-diphosphate. ATP + D-Ribose 5-phosphate <=> AMP + 5-Phospho-alpha-D-ribose 1-diphosphate (R01049, EC 2.7.6.1). Catalysed by ribose-phosphate pyrophosphokinase: Mfla_0678.
- D-Ribose 5-phosphate <=> D-Ribulose 5-phosphate (R01056, EC 5.3.1.6). Catalysed by ribose 5-phosphate isomerase A: Mfla_0129, Mfla_0962, Mfla_1106.
- D-Glyceraldehyde 3-phosphate + Sedoheptulose 7-phosphate <=> D-Erythrose 4-phosphate + D-Fructose 6-phosphate. Sedoheptulose 7-phosphate + D-Glyceraldehyde 3-phosphate <=> D-Erythrose 4-phosphate + D-Fructose 6-phosphate (R08575, EC 2.2.1.2). Catalysed by transaldolase: Mfla_1655.
- D-Fructose 6-phosphate <=> D-Fructose 1,6-bisphosphate. D-Fructose 1,6-bisphosphate + H2O <=> D-Fructose 6-phosphate + Orthophosphate (R00762, EC 3.1.3.11). Catalysed by fructose-1,6-bisphosphatase I / sedoheptulose-1,7-bisphosphatase: Mfla_0586.
- 2-Oxoadipate <=> Glutaryl-CoA. 2-Oxoadipate + CoA + NAD+ <=> Glutaryl-CoA + CO2 + NADH + H+ (R01933, EC 1.2.1.-). Catalysed by dihydrolipoyl dehydrogenase: Mfla_2076.
- Indole <=> L-Tryptophan. L-Serine + Indole <=> L-Tryptophan + H2O (R00674, EC 4.2.1.20). Catalysed by tryptophan synthase alpha chain: Mfla_1697; tryptophan synthase beta chain: Mfla_1698.
- L-Arginine <=> Agmatine. L-Arginine <=> Agmatine + CO2 (R00566, EC 4.1.1.19). Catalysed by arginine decarboxylase: Mfla_0915, Mfla_1059.
- Prephenate <=> 3-(4-Hydroxyphenyl)pyruvate. Prephenate + NAD+ <=> 3-(4-Hydroxyphenyl)pyruvate + CO2 + NADH + H+ (R01728, EC 1.3.1.12). Catalysed by prephenate dehydrogenase: Mfla_0930, Mfla_1074.
- Isocitrate <=> Oxalosuccinate. Isocitrate + NADP+ <=> Oxalosuccinate + NADPH + H+ (R01899, EC 1.1.1.42). Catalysed by isocitrate dehydrogenase: Mfla_2139.
- Oxalosuccinate <=> 2-Oxoglutarate. Oxalosuccinate <=> 2-Oxoglutarate + CO2 (R00268, EC 1.1.1.42). Catalysed by isocitrate dehydrogenase: Mfla_2139.
- (S)-Malate <=> Oxaloacetate. (S)-Malate + Quinone <=> Oxaloacetate + Hydroquinone (R00361, EC 1.1.5.4). Catalysed by malate dehydrogenase (quinone): Mfla_0011.
- (S)-Malate <=> Fumarate. (S)-Malate <=> Fumarate + H2O (R01082, EC 4.2.1.2). Catalysed by fumarate hydratase, class I: Mfla_1918.
- D-Glucose 1-phosphate <=> alpha-D-Glucose 6-phosphate (R00959, EC 5.4.2.2). Catalysed by phosphoglucomutase: Mfla_1925; phosphomannomutase / phosphoglucomutase: Mfla_1921.
- alpha-D-Glucose 6-phosphate <=> beta-D-Glucose 6-phosphate (R02739, EC 5.1.3.15, 5.3.1.9). Catalysed by glucose-6-phosphate 1-epimerase: Mfla_0341; glucose-6-phosphate isomerase: Mfla_1325.
- beta-D-Glucose 6-phosphate <=> D-Glucono-1,5-lactone 6-phosphate. beta-D-Glucose 6-phosphate + NADP+ <=> D-Glucono-1,5-lactone 6-phosphate + NADPH + H+ (R02736, EC 1.1.1.363, 1.1.1.49). Catalysed by glucose-6-phosphate 1-dehydrogenase: Mfla_0917, Mfla_1061.
- D-Glucono-1,5-lactone 6-phosphate <=> 6-Phospho-D-gluconate. D-Glucono-1,5-lactone 6-phosphate + H2O <=> 6-Phospho-D-gluconate (R02035, EC 3.1.1.31). Catalysed by 6-phosphogluconolactonase: Mfla_0919, Mfla_1063.
- 6-Phospho-D-gluconate <=> D-Ribulose 5-phosphate. 6-Phospho-D-gluconate + NADP+ <=> D-Ribulose 5-phosphate + CO2 + NADPH + H+ (R01528, EC 1.1.1.44). Catalysed by 6-phosphogluconate dehydrogenase: Mfla_0918, Mfla_1062, Mfla_2599.
- 6-Phospho-D-gluconate <=> D-Ribulose 5-phosphate. 6-Phospho-D-gluconate + NAD+ <=> D-Ribulose 5-phosphate + CO2 + NADH + H+ (R10221, EC 1.1.1.343). Catalysed by 6-phosphogluconate dehydrogenase: Mfla_0918, Mfla_1062, Mfla_2599.
- beta-D-Glucose 6-phosphate <=> D-Glucono-1,5-lactone 6-phosphate. beta-D-Glucose 6-phosphate + NAD+ <=> D-Glucono-1,5-lactone 6-phosphate + NADH + H+ (R10907, EC 1.1.1.363). Catalysed by glucose-6-phosphate 1-dehydrogenase: Mfla_0917, Mfla_1061.
- alpha-D-Glucose 6-phosphate <=> beta-D-Fructose 6-phosphate (R02740, EC 5.3.1.9). Catalysed by glucose-6-phosphate isomerase: Mfla_1325.
- alpha-D-Glucose 6-phosphate <=> D-Fructose 6-phosphate (R13199, EC 5.3.1.9). Catalysed by glucose-6-phosphate isomerase: Mfla_1325.
- D-Glucose 1-phosphate <=> D-Glucose 6-phosphate (R08639, EC 5.4.2.2). Catalysed by phosphoglucomutase: Mfla_1925; phosphomannomutase / phosphoglucomutase: Mfla_1921.
- D-Glucose 6-phosphate <=> D-Glucose. ATP + D-Glucose <=> ADP + D-Glucose 6-phosphate (R00299, EC 2.7.1.2). Catalysed by glucokinase: Mfla_1371.
- D-Glucose 6-phosphate <=> D-Fructose 6-phosphate (R00771, EC 5.3.1.9). Catalysed by glucose-6-phosphate isomerase: Mfla_1325.
- 1D-myo-Inositol 3-phosphate <=> myo-Inositol. 1D-myo-Inositol 3-phosphate + H2O <=> myo-Inositol + Orthophosphate (R01187, EC 3.1.3.25). Catalysed by myo-inositol-1(or 4)-monophosphatase: Mfla_0813.
- Starch <=> D-Glucose 1-phosphate. Starch + Orthophosphate <=> Amylose + D-Glucose 1-phosphate (R02111, EC 2.4.1.1). Catalysed by glycogen phosphorylase: Mfla_0879, Mfla_1023; 4-alpha-glucanotransferase: Mfla_1370.
- Starch <=> Maltose + Dextrin. Starch <=> Dextrin + Maltose (R02112, EC 3.2.1.1). Catalysed by maltose alpha-D-glucosyltransferase / alpha-amylase: Mfla_1418.
- Maltodextrin <=> Maltose. Maltodextrin + H2O <=> Maltose (R11262, EC 3.2.1.1). Catalysed by maltose alpha-D-glucosyltransferase / alpha-amylase: Mfla_1418.
- L-Homoserine <=> O-Succinyl-L-homoserine. Succinyl-CoA + L-Homoserine <=> CoA + O-Succinyl-L-homoserine (R01777, EC 2.3.1.46). Catalysed by homoserine O-acetyltransferase/O-succinyltransferase: Mfla_2480, Mfla_2563.
- Succinate <=> Succinyl-CoA. ATP + Succinate + CoA <=> ADP + Orthophosphate + Succinyl-CoA (R00405, EC 6.2.1.5). Catalysed by succinyl-CoA synthetase alpha subunit: Mfla_1888; succinyl-CoA synthetase beta subunit: Mfla_1889.
- L-Threonine <=> 2-Oxobutanoate. L-Threonine <=> 2-Oxobutanoate + Ammonia (R00996, EC 4.3.1.19). Catalysed by threonine dehydratase: Mfla_0128.
- Fe-coproporphyrin III <=> Coproporphyrin III. Fe-coproporphyrin III + 2 H+ <=> Coproporphyrin III + Fe2+ (R11329, EC 4.99.1.9). Catalysed by protoporphyrin/coproporphyrin ferrochelatase: Mfla_0772.
- Aminofructose 6-phosphate <=> Iminoerythrose 4-phosphate. Aminofructose 6-phosphate + D-Ribose 5-phosphate <=> Iminoerythrose 4-phosphate + Sedoheptulose 7-phosphate (R06590, EC 2.2.1.1). Catalysed by transketolase: Mfla_2249.
- AMP <=> ADP. ATP + AMP <=> 2 ADP (R00127, EC 2.7.4.3). Catalysed by adenylate kinase: Mfla_2153.
- IMP <=> 1-(5'-Phosphoribosyl)-5-formamido-4-imidazolecarboxamide. IMP + H2O <=> 1-(5'-Phosphoribosyl)-5-formamido-4-imidazolecarboxamide (R01127, EC 3.5.4.10). Catalysed by phosphoribosylaminoimidazolecarboxamide formyltransferase / IMP cyclohydrolase: Mfla_0349.
- IMP <=> Xanthosine 5'-phosphate. IMP + NAD+ + H2O <=> Xanthosine 5'-phosphate + NADH + H+ (R01130, EC 1.1.1.205). Catalysed by IMP dehydrogenase: Mfla_1141.
- Xanthosine 5'-phosphate <=> Xanthine. Xanthosine 5'-phosphate + Diphosphate <=> Xanthine + 5-Phospho-alpha-D-ribose 1-diphosphate (R02142, EC 2.4.2.8). Catalysed by hypoxanthine phosphoribosyltransferase: Mfla_1280.
- Xanthosine 5'-phosphate <=> Xanthosine. Xanthosine 5'-phosphate + H2O <=> Xanthosine + Orthophosphate (R02719, EC 3.1.3.5). Catalysed by 5'/3'-nucleotidase: Mfla_1824.
- Xanthosine <=> Xanthine. Xanthosine + Orthophosphate <=> Xanthine + alpha-D-Ribose 1-phosphate (R02297, EC 2.4.2.1). Catalysed by purine/pyrimidine-nucleoside phosphorylase: Mfla_1707.
- Sulfate <=> Adenylyl sulfate. ATP + Sulfate <=> Diphosphate + Adenylyl sulfate (R00529, EC 2.7.7.4). Catalysed by sulfate adenylyltransferase subunit 1: Mfla_1674; sulfate adenylyltransferase subunit 2: Mfla_1673.
- Ethanol <=> Acetaldehyde. Ethanol + NADP+ <=> Acetaldehyde + NADPH + H+ (R00746, EC 1.1.1.2). Catalysed by alcohol dehydrogenase (NADP+): Mfla_2206.
- Ethanol <=> Acetaldehyde. Ethanol + NAD+ <=> Acetaldehyde + NADH + H+ (R00754, EC 1.1.1.1). Catalysed by alcohol / (R,R)-butanediol / aldehyde dehydrogenase: Mfla_0203.
- 5-Phosphoribosylamine <=> 5-Phospho-alpha-D-ribose 1-diphosphate. 5-Phosphoribosylamine + Diphosphate + L-Glutamate <=> L-Glutamine + 5-Phospho-alpha-D-ribose 1-diphosphate + H2O (R01072, EC 2.4.2.14). Catalysed by amidophosphoribosyltransferase: Mfla_1692.
- L-Leucine <=> 4-Methyl-2-oxopentanoate. L-Leucine + 2-Oxoglutarate <=> 4-Methyl-2-oxopentanoate + L-Glutamate (R01090, EC 2.6.1.42). Catalysed by branched-chain amino acid aminotransferase: Mfla_0626.
- Butanoyl-CoA <=> Crotonoyl-CoA. Butanoyl-CoA + NAD+ <=> Crotonoyl-CoA + NADH + H+ (R01171, EC 1.3.1.44). Catalysed by enoyl-[acyl-carrier protein] reductase / trans-2-enoyl-CoA reductase (NAD+): Mfla_1676.
- beta-D-Glucose <=> beta-D-Glucose 6-phosphate. ATP + beta-D-Glucose <=> ADP + beta-D-Glucose 6-phosphate (R01600, EC 2.7.1.2). Catalysed by glucokinase: Mfla_1371.
- Apo-[acyl-carrier protein] <=> Acyl-carrier protein. CoA + Apo-[acyl-carrier protein] <=> Adenosine 3',5'-bisphosphate + Acyl-carrier protein (R01625, EC 2.7.8.7). Catalysed by holo-[acyl-carrier protein] synthase: Mfla_0868, Mfla_1012.
- alpha-D-Glucose <=> alpha-D-Glucose 6-phosphate. ATP + alpha-D-Glucose <=> ADP + alpha-D-Glucose 6-phosphate (R01786, EC 2.7.1.2). Catalysed by glucokinase: Mfla_1371.
- N-Acetylornithine <=> N-Acetyl-L-glutamate 5-semialdehyde. N-Acetylornithine + 2-Oxoglutarate <=> N-Acetyl-L-glutamate 5-semialdehyde + L-Glutamate (R02283, EC 2.6.1.11). Catalysed by acetylornithine/N-succinyldiaminopimelate aminotransferase: Mfla_1710.
- (R,R)-Butane-2,3-diol <=> (R)-Acetoin. (R,R)-Butane-2,3-diol + NAD+ <=> (R)-Acetoin + NADH + H+ (R02946, EC 1.1.1.4). Catalysed by alcohol / (R,R)-butanediol / aldehyde dehydrogenase: Mfla_0203.
- 5-Phosphoribosylamine <=> 5'-Phosphoribosylglycinamide. ATP + 5-Phosphoribosylamine + Glycine <=> ADP + Orthophosphate + 5'-Phosphoribosylglycinamide (R04144, EC 6.3.4.13). Catalysed by phosphoribosylamine---glycine ligase: Mfla_0348.
- 5'-Phosphoribosyl-N-formylglycinamide <=> 2-(Formamido)-N1-(5'-phosphoribosyl)acetamidine. ATP + 5'-Phosphoribosyl-N-formylglycinamide + L-Glutamine + H2O <=> ADP + Orthophosphate + 2-(Formamido)-N1-(5'-phosphoribosyl)acetamidine + L-Glutamate (R04463, EC 6.3.5.3). Catalysed by phosphoribosylformylglycinamidine synthase: Mfla_0887, Mfla_1031.
- 2-(Formamido)-N1-(5'-phosphoribosyl)acetamidine <=> Aminoimidazole ribotide. ATP + 2-(Formamido)-N1-(5'-phosphoribosyl)acetamidine <=> ADP + Orthophosphate + Aminoimidazole ribotide (R04208, EC 6.3.3.1). Catalysed by phosphoribosylformylglycinamidine cyclo-ligase: Mfla_0205.
- Aminoimidazole ribotide <=> 5-Carboxyamino-1-(5-phospho-D-ribosyl)imidazole. ATP + Aminoimidazole ribotide + HCO3- <=> ADP + Orthophosphate + 5-Carboxyamino-1-(5-phospho-D-ribosyl)imidazole (R07404, EC 6.3.4.18). Catalysed by 5-(carboxyamino)imidazole ribonucleotide synthase: Mfla_2214.
- 5-Carboxyamino-1-(5-phospho-D-ribosyl)imidazole <=> 1-(5-Phospho-D-ribosyl)-5-amino-4-imidazolecarboxylate (R07405, EC 5.4.99.18). Catalysed by 5-(carboxyamino)imidazole ribonucleotide mutase: Mfla_2215.
- 1-(5-Phospho-D-ribosyl)-5-amino-4-imidazolecarboxylate <=> 1-(5'-Phosphoribosyl)-5-amino-4-(N-succinocarboxamide)-imidazole. ATP + 1-(5-Phospho-D-ribosyl)-5-amino-4-imidazolecarboxylate + L-Aspartate <=> ADP + Orthophosphate + 1-(5'-Phosphoribosyl)-5-amino-4-(N-succinocarboxamide)-imidazole (R04591, EC 6.3.2.6). Catalysed by phosphoribosylaminoimidazole-succinocarboxamide synthase: Mfla_2242.
- 1-(5'-Phosphoribosyl)-5-amino-4-(N-succinocarboxamide)-imidazole <=> 1-(5'-Phosphoribosyl)-5-amino-4-imidazolecarboxamide. 1-(5'-Phosphoribosyl)-5-amino-4-(N-succinocarboxamide)-imidazole <=> Fumarate + 1-(5'-Phosphoribosyl)-5-amino-4-imidazolecarboxamide (R04559, EC 4.3.2.2). Catalysed by adenylosuccinate lyase: Mfla_1819.
- 1-(5'-Phosphoribosyl)-5-amino-4-imidazolecarboxamide <=> 1-(5'-Phosphoribosyl)-5-formamido-4-imidazolecarboxamide. 10-Formyltetrahydrofolate + 1-(5'-Phosphoribosyl)-5-amino-4-imidazolecarboxamide <=> Tetrahydrofolate + 1-(5'-Phosphoribosyl)-5-formamido-4-imidazolecarboxamide (R04560, EC 2.1.2.3). Catalysed by phosphoribosylaminoimidazolecarboxamide formyltransferase / IMP cyclohydrolase: Mfla_0349.
- 5'-Phosphoribosylglycinamide <=> 5'-Phosphoribosyl-N-formylglycinamide. Formate + ATP + 5'-Phosphoribosylglycinamide <=> ADP + Orthophosphate + 5'-Phosphoribosyl-N-formylglycinamide (R06974, EC 6.3.1.21). Catalysed by phosphoribosylglycinamide formyltransferase 2: Mfla_1255.
- 2-Octaprenyl-6-methoxy-1,4-benzoquinone <=> 2-Octaprenyl-3-methyl-6-methoxy-1,4-benzoquinone. 2-Octaprenyl-6-methoxy-1,4-benzoquinone + S-Adenosyl-L-methionine <=> 2-Octaprenyl-3-methyl-6-methoxy-1,4-benzoquinone + S-Adenosyl-L-homocysteine (R04990). Catalysed by demethylmenaquinone methyltransferase / 2-methoxy-6-polyprenyl-1,4-benzoquinol methylase: Mfla_0698.
- 2-Octaprenyl-3-methyl-5-hydroxy-6-methoxy-1,4-benzoquinone <=> Ubiquinone-8. 2-Octaprenyl-3-methyl-5-hydroxy-6-methoxy-1,4-benzoquinone + S-Adenosyl-L-methionine <=> Ubiquinone-8 + S-Adenosyl-L-homocysteine (R05614, EC 2.1.1.64). Catalysed by 2-polyprenyl-6-hydroxyphenyl methylase / 3-demethylubiquinone-9 3-methyltransferase: Mfla_1576.
- Ethanol <=> Acetaldehyde. Ethanol + 2 Ferricytochrome cL <=> Acetaldehyde + 2 Ferrocytochrome cL + 2 H+ (R09127, EC 1.1.2.7). Catalysed by methanol dehydrogenase (cytochrome c) subunit 1: Mfla_2044; methanol dehydrogenase (cytochrome c) subunit 2: Mfla_2041.
- UDP-glucose <=> D-Glucose 1-phosphate. UTP + D-Glucose 1-phosphate <=> Diphosphate + UDP-glucose (R00289, EC 2.7.7.9). Catalysed by UTP--glucose-1-phosphate uridylyltransferase: Mfla_1279.
- D-Fructose <=> D-Fructose 6-phosphate. ATP + D-Fructose <=> ADP + D-Fructose 6-phosphate (R00760, EC 2.7.1.4). Catalysed by fructokinase: Mfla_2609.
- UDP-glucose <=> Sucrose 6'-phosphate. UDP-glucose + D-Fructose 6-phosphate <=> UDP + Sucrose 6'-phosphate (R00766, EC 2.4.1.14). Catalysed by sucrose-phosphate synthase: Mfla_2610.
- Prephytoene diphosphate <=> all-trans-Phytoene + Diphosphate (R07270, EC 2.5.1.32). Catalysed by 15-cis-phytoene synthase: Mfla_1469.
- Enzyme N6-(dihydrolipoyl)lysine + NAD+ <=> Enzyme N6-(lipoyl)lysine + NADH + H+ (R07618, EC 1.8.1.4). Catalysed by dihydrolipoyl dehydrogenase: Mfla_2076.

## Other genes on the map
- Mfla_1508: phosphate:acyl-[acyl carrier protein] acyltransferase [K03621; EC 2.3.1.274]

## Modules complete in this genome
- Valine/isoleucine biosynthesis, pyruvate => valine / 2-oxobutanoate => isoleucine (M00019)
- Shikimate pathway, phosphoenolpyruvate + erythrose-4P => chorismate (M00022)
- Tryptophan biosynthesis, chorismate => tryptophan (M00023)
- Histidine biosynthesis, PRPP => histidine (M00026)
- Threonine biosynthesis, aspartate => homoserine => threonine (M00018)
- Heme biosynthesis, plants and bacteria, glutamate => heme (M00121)
- Trehalose biosynthesis, D-glucose-1P => trehalose (M00565)
- Leucine biosynthesis, 2-oxoisovalerate => 2-oxoisocaproate (M00432)
- Siroheme biosynthesis, glutamyl-tRNA => siroheme (M00846)
- dTDP-L-Rha biosynthesis, Glc-1P => dTDP-L-Rha (M00793)
